One subsystem of KBase model GCF_000240185.1, a genome-scale metabolic model of Klebsiella pneumoniae subsp. pneumoniae HS11286: 10 reactions and 9 genes.
The model file names no subsystems; reactions are grouped by the subsystem or pathway that their identifiers have in BiGG, VMH, KEGG or MetaCyc, so a group may be only a fragment of its pathway.

reaction | equation | compartment | EC | gene rule | PMID
rxn01203 | 2,4-Dihydroxyhept-2-enedioate -> Pyruvate + 4-Oxobutanoate | cytosol | 4.1.2.- | KPHS_06290 | -
3-Hydroxyphenylacetate,NADH:oxygen oxidoreductase (3-hydroxylating) | NADH + O2 + H+ + 3-Hydroxyphenylacetate -> H2O + NAD + Homoprotocatechuate | cytosol | 1.14.13.3, 1.14.14.9 | KPHS_06260 | -
3,4-Dihydroxyphenylacetate:oxygen 2,3-oxidoreductase (decyclizing) | O2 + Homoprotocatechuate -> H+ + 5-Carboxymethyl-2-hydroxymuconic semialdehyde | cytosol | 1.13.11.15 | KPHS_06320 | -
5-carboxymethyl-2-hydroxymuconic-semialdehyde:NAD+ oxidoreductase | H2O + NAD + 5-Carboxymethyl-2-hydroxymuconic semialdehyde -> NADH + 2 H+ + 5-Carboxymethyl-2-hydroxymuconate | cytosol | 1.1.1.312, 1.2.1.45, 1.2.1.60 | KPHS_06330 | -
5-Carboxymethyl-2-hydroxymuconate delta2,delta4-2-oxo,delta3-isomerase | 5-Carboxymethyl-2-hydroxymuconate <-> 5-Carboxy-2-oxohept-3-enedioate | cytosol | 5.3.3.10 | KPHS_06310 | -
5-Oxopent-3-ene-1,2,5-tricarboxylate carboxy-lyase | H+ + 5-Carboxy-2-oxohept-3-enedioate -> CO2 + 2-Hydroxyhepta-2,4-dienedioate | cytosol | 4.1.1.68 | KPHS_06350 and KPHS_06340 | -
rxn02885 | 2-Hydroxyhepta-2,4-dienedioate -> 2-Oxohept-3-enedioate | cytosol | 5.3.2.M1, 5.3.3.- | KPHS_06350 and KPHS_06340 | -
Tyramine:oxygen oxidoreductase(deaminating)(flavin-containing) | H2O + O2 + Tyramine -> NH3 + H2O2 + 4-Hydroxyphenylacetaldehyde | cytosol | 1.4.3.21, 1.4.3.4, 1.4.3.6 | KPHS_23670 | -
rxn02883 | 2,4-Dihydroxyhept-2-enedioate -> H2O + 2-Oxohept-3-enedioate | cytosol | 4.2.1.- | KPHS_06300 | -
4-hydroxyphenylacetate,NADH:oxygen oxidoreductase (3-hydroxylating) | NADH + O2 + H+ + 4-Hydroxyphenylacetate -> H2O + NAD + Homoprotocatechuate | cytosol | 1.14.13.3, 1.14.14.9 | KPHS_06260 | -

Subsystem: Tyrosine metabolism